ethylene glycol degradation in an organism or community that the file does not name
Subsystem of SRR22360834_bin.7 (ParkinsonLab/Chicken_microbiome), a genome-scale metabolic model of an organism or community that the file does not name. It holds 4 reactions and 2 genes.

1. 1,2-Ethanediol:NAD+ oxidoreductase, EC 1.1.1.77
   NAD + 1,2-Ethanediol <=> H+ + NADH + Glycolaldehyde  (cytosol)
   Genes: k141_3816_4961_2403 or k141_676_2412_3560

2. Propane-1,2-diol:NAD+ oxidoreductase, EC 1.1.1.77
   NAD + 1,2-Propanediol <=> H+ + NADH + L-Lactaldehyde  (cytosol)
   Genes: k141_3816_4961_2403 or k141_676_2412_3560

3. (S)-Propane-1,2-diol:NAD+ oxidoreductase, EC 1.1.1.77
   NAD + (2S)-propane-1,2-diol <=> H+ + NADH + L-Lactaldehyde  (cytosol)
   Genes: k141_3816_4961_2403 or k141_676_2412_3560

4. (R)-Propane-1,2-diol:NAD+ oxidoreductase, EC 1.1.1.77
   NAD + (R)-1,2-Propanediol <=> H+ + NADH + D-Lactaldehyde  (cytosol)
   Genes: k141_3816_4961_2403 or k141_676_2412_3560